One subsystem of bin.9.permissive (franciscozorrilla/metaGEM), a genome-scale metabolic model of an organism or community that the file does not name: 6 reactions and 4 genes.
The model file names no subsystems; reactions are grouped by the subsystem or pathway that their identifiers have in BiGG, VMH, KEGG or MetaCyc, so a group may be only a fragment of its pathway.

1. Alanine racemase, EC 5.1.1.1
   L-Alanine <-> D-Alanine  (cytosol)

2. L-asparaginase, EC 3.5.1.38
   L-Asparagine + H2O -> L-Aspartate + Ammonium  (cytosol)
   Genes: NODE_171_length_2512_cov_2_279202

3. Asparagine synthase (glutamine-hydrolysing), EC 6.3.5.4
   L-Aspartate + ATP + L-Glutamine + H2O -> AMP + L-Asparagine + L-Glutamate + H+ + Diphosphate  (cytosol)
   Genes: NODE_73_length_4091_cov_2_642220

4. Aspartate transaminase, EC 2.6.1.1
   2-Oxoglutarate + L-Aspartate <-> L-Glutamate + Oxaloacetate  (cytosol)
   Genes: NODE_260_length_1837_cov_2_048260 or NODE_6_length_8005_cov_2_796981

5. E L-alanine-alpha-keto acid aminotransferase, EC 2.6.1.12
   L-Alanine + Oxaloacetate <-> L-Aspartate + Pyruvate  (cytosol)
   Genes: NODE_6_length_8005_cov_2_796981

6. L-aspartate oxidase, EC 1.4.3.2
   L-Aspartate + H2O + O2 -> Hydrogen peroxide + Ammonium + Oxaloacetate  (cytosol)

Genes: NODE_171_length_2512_cov_2_279202, NODE_73_length_4091_cov_2_642220, NODE_260_length_1837_cov_2_048260, NODE_6_length_8005_cov_2_796981

Subsystem: Alanine and Aspartate Metabolism